AGORA2 Escherichia coli P0298942 3: Phenylalanine metabolism
Organism: Escherichia coli P0298942 3
27 reactions and 29 genes.

1. 3-hydroxycinnamate hydroxylase (3HCINNMH), EC 1.14.13.-
   3-hydroxycinnamic acid + H+ + NADH + O2 → 2,3-dihydroxicinnamic acid + H2O + NAD+  (cytosol)
   Genes: ECP02989423_RS01760

2. 3-(3-hydroxy-phenyl)propionate hydroxylase (3HPPPNH), EC 1.14.13.-
   3-(3-hydroxy-phenyl)propionate + H+ + NADH + O2 → 3-(2,3-Dihydroxyphenyl)propanoate + H2O + NAD+  (cytosol)
   Genes: ECP02989423_RS01760

3. Cinnamate dioxygenase (CINNDO), EC 1.14.12.19, 1.14.12.-
   trans-Cinnamate + H+ + NADH + O2 → cis-3-(3-carboxyethenyl)-3,5-cyclohexadiene-1,2-diol + NAD+  (cytosol)
   Genes: ECP02989423_RS13950 or ECP02989423_RS13955

4. 2,3-dihydroxycinnamate dehydrogenase (DHCIND), EC 1.3.1.87
   cis-3-(3-carboxyethenyl)-3,5-cyclohexadiene-1,2-diol + NAD+ → 2,3-dihydroxicinnamic acid + H+ + NADH  (cytosol)
   Genes: ECP02989423_RS13965

5. 3-deoxy-D-arabino-heptulosonate 7-phosphate synthetase (DDPA), EC 4.1.2.15
   D-Erythrose 4-phosphate + H2O + Phosphoenolpyruvate → 2-Dehydro-3-deoxy-D-arabino-heptonate 7-phosphate + phosphate  (cytosol)
   Genes: unknown gene and (ECP02989423_RS14280 or ECP02989423_RS04150 or ECP02989423_RS09440) and unknown gene

6. 3-dehydroquinate synthase (DHQS), EC 4.2.3.4
   2-Dehydro-3-deoxy-D-arabino-heptonate 7-phosphate → 3-Dehydroquinate + phosphate  (cytosol)
   Genes: ECP02989423_RS19105

7. 3-dehydroquinate dehydratase, irreversible (DHQTi), EC 4.2.1.10
   3-Dehydroquinate → 3-Dehydroshikimate + H2O  (cytosol)
   Genes: ECP02989423_RS09375 or ECP02989423_RS29595

8. shikimate dehydrogenase (SHK3Dr), EC 1.1.1.25
   3-Dehydroshikimate + H+ + NADPH ⇌ NADP+ + Shikimate  (cytosol)
   Genes: ECP02989423_RS21885 or ECP02989423_RS09370

9. shikimate kinase (SHKK), EC 2.7.1.71
   ATP + Shikimate → ADP + H+ + Shikimate 5-phosphate  (cytosol)
   Genes: 1125639.3.3811_1.peg

10. 3-phosphoshikimate 1-carboxyvinyltransferase (PSCVT), EC 2.5.1.19
   Phosphoenolpyruvate + Shikimate 5-phosphate ⇌ 5-O-(1-Carboxyvinyl)-3-phosphoshikimate + phosphate  (cytosol)
   Genes: 1125639.3.1017_6.peg

11. chorismate synthase (CHORS), EC 4.2.3.5
   5-O-(1-Carboxyvinyl)-3-phosphoshikimate → chorismate + phosphate  (cytosol)
   Genes: 1125639.3.2579_9.peg

12. chorismate mutase (CHORM), EC 5.4.99.5
   chorismate → Prephenate  (cytosol)
   Genes: 1125639.3.2839_10_13.peg or 1125639.3.2840_10_23.peg

13. L-arogenate:2-oxoglutarate aminotransferase (LARGNAT), EC 2.6.1.57
   L-Arogenate + Oxaloacetate ⇌ L-aspartate + Prephenate  (cytosol)
   Genes: 1125639.3.1037_21.peg or 1125639.3.2248_20.peg or 1125639.3.4577_16.peg or 1125639.3.4908_21.peg

14. prephenate dehydratase (PPNDH), EC 4.2.1.51
   H+ + Prephenate → CO2 + H2O + keto-phenylpyruvate  (cytosol)
   Genes: 1125639.3.2839_10_13.peg

15. Phenylalanine Transaminase (PHETA1), EC 2.6.1.1, 2.6.1.42, 2.6.1.5, 2.6.1.57, 2.6.1.58, 2.6.1.9
   2-Oxoglutarate + L-phenylalanine ⇌ L-glutamate + keto-phenylpyruvate  (cytosol)
   Genes: 1125639.3.1037_21.peg or 1125639.3.2248_20.peg or 1125639.3.4577_16.peg or 1125639.3.4908_21.peg

16. Phenylpyruvate:Oxygen Oxidoreductase (Hydroxylating, Decarboxylating) (PPOR), EC 1.13.11.27
   O2 + keto-phenylpyruvate → 2-Hydroxyphenylacetate + CO2  (cytosol)
   Genes: ECP02989423_RS23880

17. 2-hydroxy-6-ketonona-2,4-dienedioic acid hydrolase (HKNDDH), EC 3.7.1.-
   H2O + 2-Hydroxy-6-oxonona-2,4-diene-1,9-dioate → H+ + 2-Oxopent-4-enoate + Succinate  (cytosol)
   Genes: ECP02989423_RS01770

18. 2-oxopent-4-enoate hydratase (OP4ENH), EC 4.2.1.80
   H2O + 2-Oxopent-4-enoate → 4-Hydroxy-2-oxopentanoate  (cytosol)
   Genes: ECP02989423_RS01775

19. 4-hydroxy-2-oxopentanoate aldolase (HOPNTAL), EC 4.1.3.39
   4-Hydroxy-2-oxopentanoate → Acetaldehyde + Pyruvate  (cytosol)
   Genes: ECP02989423_RS01785

20. 2-hydroxy-6-ketononotrienedioate hydrolase (HKNTDH), EC 3.7.1.14
   H2O + 2-hydroxy-6-ketononatrienedioate → Fumarate + H+ + 2-Oxopent-4-enoate  (cytosol)
   Genes: ECP02989423_RS01770

21. Melilotate 3-monooxygenase (MELTOX), EC 1.14.13.4
   H+ + Melilotate + NADH + O2 → 3-(2,3-Dihydroxyphenyl)propanoate + H2O + NAD+  (cytosol)
   Genes: ECP02989423_RS01760

22. Phenylpropanoate Dioxygenase (PPPNDO), EC 1.14.12.19
   H+ + NADH + O2 + Phenylpropanoate → cis-3-(3-carboxyethyl)-3,5-cyclohexadiene-1,2-diol + NAD+  (cytosol)
   Genes: ECP02989423_RS13950 or ECP02989423_RS13955 or (ECP02989423_RS13970 and ECP02989423_RS13960)

23. 2,3-dihydroxyphenylpropionate dehydrogenase (DHPPD), EC 1.3.1.87
   cis-3-(3-carboxyethyl)-3,5-cyclohexadiene-1,2-diol + NAD+ → 3-(2,3-Dihydroxyphenyl)propanoate + H+ + NADH  (cytosol)
   Genes: ECP02989423_RS13965

24. Phenylacetaldehyde:NAD+ Oxidoreductase Phenylalanine Metabolism Styrene Degradation (r0545), EC 1.2.1.5
   H2O + NAD+ + phenylacetaldehyde → 2 H+ + NADH + phenylacetate  (cytosol)
   Genes: ECP02989423_RS07815

25. Phenylacetate Coenzyme A Ligase (PACCOAL), EC 6.2.1.30
   ATP + CoA + phenylacetate → AMP + phenylacetyl-CoA(4-) + Diphosphate  (cytosol)
   Genes: ECP02989423_RS07890

26. predicted multicomponent oxygenase/reductase subunit for phenylacetic acid degradation (PHACOAO), EC 1.14.13.149
   H2O + O2 + phenylacetyl-CoA(4-) → cis-dihydrodiol derivative of phenylacetyl-CoA  (cytosol)

27. Beta-ketoadipyl-CoA thiolase (KACOAT2), EC 2.3.1.16
   CoA + cis-dihydrodiol derivative of phenylacetyl-CoA + H2O → Acetyl-CoA + 3-hydroxyadipyl-CoA  (cytosol)